RNA polymerase - Burkholderiales bacterium GJ-E10
KEGG pathway bbag03020
Organism: Burkholderiales bacterium GJ-E10 (Prokaryotes > Bacteria > Betaproteobacteria > unclassified Burkholderiales)
Genes are placed on KEGG's reference pathway by orthology. The organism may not use every step.
Only part of this genome's gene assignments is listed here.
Class: Genetic Information Processing > Transcription

Genes:
* E1O_30170: DNA-directed RNA polymerase subunit alpha [K03040; EC 2.7.7.6]
* E1O_25310: DNA-directed RNA polymerase subunit beta [K03043; EC 2.7.7.6]
* E1O_25300: DNA-directed RNA polymerase subunit beta' [K03046; EC 2.7.7.6]
* E1O_02350: DNA-directed RNA polymerase subunit omega [K03060; EC 2.7.7.6]
